# Cardiolipin Biosynthesis CL(16:0/18:2(9Z,11Z)/a-21:0/23:0) (SMP0206443)

Organism: Homo sapiens
Category: Metabolic

## Description
Cardiolipin (CL) is an important component of the inner mitochondrial membrane where it constitutes about 20% of the total lipid composition. It is essential for the optimal function of numerous enzymes that are involved in mitochondrial energy metabolism (Wikipedia). Cardiolipin biosynthesis occurs mainly in the mitochondria, but there also exists an alternative synthesis route for CDP-diacylglycerol that takes place in the endoplasmic reticulum. This second route may supplement this pathway. All membrane-localized enzymes are coloured dark green in the image. First, dihydroxyacetone phosphate (or glycerone phosphate) from glycolysis is used by the cytosolic enzyme glycerol-3-phosphate dehydrogenase [NAD(+)] to synthesize sn-glycerol 3-phosphate. Second, the mitochondrial outer membrane enzyme glycerol-3-phosphate acyltransferase esterifies an acyl-group to the sn-1 position of sn-glycerol 3-phosphate to form 1-acyl-sn-glycerol 3-phosphate (lysophosphatidic acid or LPA). Third, the enzyme 1-acyl-sn-glycerol-3-phosphate acyltransferase converts LPA into phosphatidic acid (PA or 1,2-diacyl-sn-glycerol 3-phosphate) by esterifying an acyl-group to the sn-2 position of the glycerol backbone. PA is then transferred to the inner mitochondrial membrane to continue cardiolipin synthesis. Fourth, magnesium-dependent phosphatidate cytidylyltransferase catalyzes the conversion of PA into CDP-diacylglycerol. Fifth, CDP-diacylglycerol--glycerol-3-phosphate 3-phosphatidyltransferase synthesizes phosphatidylglycerophosphate (PGP). Sixth, phosphatidylglycerophosphatase and protein-tyrosine phosphatase dephosphorylates PGP to form phosphatidylglycerol (PG). Last, cardiolipin synthase catalyzes the synthesis of cardiolipin by transferring a phosphatidyl group from a second CDP-diacylglycerol to PG. It requires a divalent metal cation cofactor.

## References
PMID 16678169, PMID 21173190, PMID 22409430, PMID 18238778, PMID 16460752, PMID 24549054, PMID 7772607, PMID 14702039, PMID 17974005